AGORA2 Helicobacter pylori Hp P 3b: Methionine and cysteine metabolism
Organism: Helicobacter pylori Hp P 3b
13 reactions and 12 genes.
Reactions are grouped by the subsystem they have in other AGORA2 strains.

1. 3-Mercaptopyruvate Sulfurtransferase, EC 2.8.1.2
   hydrogen cyanide + 3-mercaptopyruvate -> proton + Pyruvate + thiocyanate  (cytoplasm)
   Genes: WP_000376799.1 or WP_001155627.1 or AYS51_RS06790

2. L-methionine-S-oxide reductase, reversible, EC 1.8.4.13, 1.8.4.14
   L-Methionine Sulfoxide + Reduced thioredoxin <-> Water + L-methionine + Oxidized thioredoxin  (cytoplasm)
   Genes: AYS51_RS01080

3. Methionine Adenosyltransferase, EC 2.5.1.6
   ATP + Water + L-methionine -> S-Adenosyl-L-methionine + hydrogenphosphate + Diphosphate  (cytoplasm)
   Genes: AYS51_RS00930

4. S-adenosyl-L-methionine:S-adenosyl-L-methionine 3-amino-3-carboxypropyltransferase
   3 S-Adenosyl-L-methionine <-> 3 5-Methylthioadenosine + 4 proton + Nicotianamine  (cytoplasm)
   Genes: WP_001896059.1

5. cysteine synthase (Thiosulfate), EC 2.5.1.47
   O-Acetyl-L-serine + Reduced thioredoxin + thiosulfate(2-) <-> Acetate + L-cysteine + proton + Sulfite + Oxidized thioredoxin  (cytoplasm)
   Genes: WP_001896059.1

6. Cysteine Desulfhydrase, EC 4.4.1.1
   L-cysteine + Water -> Hydrogen sulfide + Ammonium + Pyruvate  (cytoplasm)
   Genes: AYS51_RS00475 or WP_001242864.1

7. cysteine synthase, EC 2.5.1.47
   O-Acetyl-L-serine + Hydrogen sulfide -> Acetate + L-cysteine + proton  (cytoplasm)
   Genes: 992100.3.105_8.peg

8. 3-Mercaptopyruvate:Cyanide Sulfurtransferase, EC 2.8.1.2
   3-mercaptopyruvate + Sulfite -> Pyruvate + thiosulfate(2-)  (cytoplasm)
   Genes: WP_001155627.1 or WP_000376799.1 or AYS51_RS06790

9. S-ribosylhomocysteine cleavage enzyme, EC 4.4.1.21
   S-Ribosyl-L-homocysteine -> 4,5-dihydroxy-2,3-pentanedione + L-homocysteine  (cytoplasm)
   Genes: AYS51_RS00470

10. Cystathionine Beta-Synthase, EC 4.2.1.22
   L-homocysteine + L-serine -> L-cystathionine + Water  (cytoplasm)
   Genes: 992100.3.105_8.peg

11. Cystathionine G-Lyase, EC 4.4.1.1
   L-cystathionine + Water -> 2-Oxobutanoate + L-cysteine + Ammonium  (cytoplasm)
   Genes: AYS51_RS00475

12. Serine acetyltransferase (EC 2.3.1.30)
   Acetyl-CoA + L-serine -> O-Acetyl-L-serine + Coenzyme A  (cytoplasm)
   Genes: 992100.3.1227_1.peg

13. L-Serine Ammonia-Lyase Ec:4.3.1.17
   L-serine -> Ammonium + Pyruvate  (cytoplasm)
   Genes: AYS51_RS00595 and AYS51_RS00595

Genes: WP_001896059.1, AYS51_RS00475, WP_001242864.1, 992100.3.105_8.peg, WP_001155627.1, WP_000376799.1, AYS51_RS06790, AYS51_RS00930, AYS51_RS01080, AYS51_RS00470, 992100.3.1227_1.peg, AYS51_RS00595